One subsystem of allOutput (diCenzo-GC/Rhizobium_review_article), a genome-scale metabolic model of an organism or community that the file does not name: 3 reactions and 4 genes.
The model file names no subsystems; reactions are grouped by the subsystem or pathway that their identifiers have in BiGG, VMH, KEGG or MetaCyc, so a group may be only a fragment of its pathway.

reaction | equation | compartment | EC | gene rule | PMID
Glutamate--cysteine ligase | ATP + L-Glutamate + L-Cysteine → ADP + Phosphate + H+ + gamma-Glutamylcysteine | cytosol | 6.3.2.2 | smc00825 | -
Glutathione synthase | ATP + Glycine + gamma-Glutamylcysteine → ADP + Phosphate + GSH + H+ | cytosol | 6.3.2.3 | smc00419 or smb21586 | -
Glutathione reductase | NADP + 2 GSH ⇌ NADPH + H+ + Oxidized glutathione | cytosol | 1.6.4.2, 1.8.1.7 | smc00154 | -

Genes: smc00825, smc00419, smb21586, smc00154

Subsystem: Glutathione metabolism